Glutathione metabolism in Escherichia coli DEC5B
Subsystem of AGORA2 Escherichia coli DEC5B, a genome-scale metabolic model of Escherichia coli DEC5B, version 2.01. It holds 12 reactions and 23 genes.

- L-cysteinylglycine + H2O => L-cysteine + Glycine in the cytosol. Alanyl Aminopeptidase (Cys-Gly) (EC 3.4.11.1, 3.4.11.2, 3.4.11.23, 3.4.13.-, 3.4.13.18), encoded by (ECDEC5B_RS23325 or WP_001018194.1) or ECDEC5B_RS00645 or ECDEC5B_RS10955 or ECDEC5B_RS18855 or ECDEC5B_RS22835 or ECDEC5B_RS19395 or (ECDEC5B_RS10310 or WP_000133587.1) or (ECDEC5B_RS24515 or ECDEC5B_RS19395).
- ATP + L-cysteine + L-glutamate => ADP + gamma-L-Glutamyl-L-cysteine + H+ + phosphate in the cytosol. Gamma-Glutamylcysteine Synthetase (EC 6.3.2.2), encoded by ECDEC5B_RS09240 or WP_000611784.1.
- ATP + gamma-L-Glutamyl-L-cysteine + Glycine => ADP + Reduced glutathione + H+ + phosphate in the cytosol. Glutathione Synthetase (EC 6.3.2.3), encoded by WP_000593272.1 or ECDEC5B_RS07900.
- 15(S)-HPETE(1-) + 2 Reduced glutathione <=> Oxidized glutathione + H2O + (15S)-15-Hydroxy-5,8,11-cis-13-trans-eicosatetraenoate in the cytosol. Glutathione: 15-HPETE oxidoreductase, encoded by WP_001154193.1 or ECDEC5B_RS14755.
- 2 Reduced glutathione + NADP+ <=> Oxidized glutathione + H+ + NADPH in the cytosol. glutathione disulfide reductase (EC 1.8.1.7), encoded by ECDEC5B_RS04580.
- 2 Reduced glutathione + Hydrogen peroxide => Oxidized glutathione + 2 H2O in the cytosol. Glutathione Peroxidase (EC 1.11.1.9), encoded by (WP_001154193.1 or ECDEC5B_RS14755) or (WP_001154193.1 or ECDEC5B_RS14755).
- (gamma-Glutamylcysteine)n-glycine + Reduced glutathione <=> [Glu(-Cys)]n+1-Gly + Glycine in the cytosol. Glutathione:poly(4-glutamyl-cysteinyl)glycine 4-glutamylcysteinyltransferase, encoded by WP_000595065.1.
- 5-oxoprolinate + ATP + 2 H2O => ADP + L-glutamate + H+ + phosphate in the cytosol. 5-Oxoproline Amidohydrolase (ATP-Hydrolysing) (Ir) (EC 3.5.2.9), encoded by WP_000105566.1 or ECDEC5B_RS07945.
- L-3-Cyanoalanine + L-glutamate + H+ <=> gamma-Glutamyl-beta-cyanoalanine + H2O in the cytosol. (5-Glutamyl)-peptide:amino-acid 5-glutamyltransferase (EC 2.3.2.2), encoded by ECDEC5B_RS04960.
- L-3-Cyanoalanine + L-glutamate + 2 H+ => gamma-Glutamyl-3-aminopropiononitrile + CO2 + H2O in the cytosol. (5-Glutamyl)-peptide:amino-acid 5-glutamyltransferase (EC 2.3.2.2), encoded by ECDEC5B_RS04960.
- L-cysteinylglycine + L-glutamate => Reduced glutathione + H2O in the cytosol. Gamma-glutamyltransferase (EC 2.3.2.2), encoded by ECDEC5B_RS04960.
- N1,N8-Bis(glutathionyl)spermidine + Hydroperoxide <=> H2O + ROH + Trypanothione disulfide in the cytosol. trypanothione:hydroperoxide oxidoreductase, encoded by WP_000152320.1 or WP_001068682.1.

Genes: ECDEC5B_RS04960, ECDEC5B_RS23325, WP_001018194.1, ECDEC5B_RS00645, ECDEC5B_RS10955, ECDEC5B_RS18855, ECDEC5B_RS22835, ECDEC5B_RS19395, ECDEC5B_RS10310, WP_000133587.1, ECDEC5B_RS24515, ECDEC5B_RS09240, WP_000611784.1, WP_001154193.1, ECDEC5B_RS14755, ECDEC5B_RS04580, WP_000593272.1, ECDEC5B_RS07900, WP_000105566.1, ECDEC5B_RS07945, WP_000595065.1, WP_000152320.1, WP_001068682.1